CP050291 (sDiegoMart/coralme): Valine, leucine and isoleucine degradation
Organism: an organism or community that the file does not name
10 reactions and 8 genes.
The model file names no subsystems; reactions are grouped by the subsystem or pathway that their identifiers have in BiGG, VMH, KEGG or MetaCyc, so a group may be only a fragment of its pathway.

1. 2-oxoisovalerate dehydrogenase (acylating; 4-methyl-2-oxopentaoate) (OIVD1r), EC 1.2.1.-, 1.2.1.25, 1.2.4.4, 1.8.1.4, 2.3.1.168
   Nicotinamide adenine dinucleotide + Coenzyme A + 4-Methyl-2-oxopentanoate -> Nicotinamide adenine dinucleotide - reduced + CO2 + Isovaleryl-CoA  (cytosol)
   Genes: G_PA14_35530 and G_PA14_35520 and G_PA14_35500 and G_PA14_35490

2. 2-oxoisovalerate dehydrogenase (acylating; 3-methyl-2-oxobutanoate) (OIVD2), EC 1.2.1.25, 1.2.4.4, 1.8.1.4, 2.3.1.168
   Nicotinamide adenine dinucleotide + Coenzyme A + 3-Methyl-2-oxobutanoate -> Nicotinamide adenine dinucleotide - reduced + CO2 + Isobutyryl-CoA  (cytosol)
   Genes: G_PA14_35530 and G_PA14_35520 and G_PA14_35500 and G_PA14_35490

3. 2-oxoisovalerate dehydrogenase (acylating; 3-methyl-2-oxopentanoate) (OIVD3), EC 1.2.1.-, 1.2.1.25, 1.2.4.4, 1.8.1.4, 2.3.1.168
   Nicotinamide adenine dinucleotide + Coenzyme A + (S)-3-Methyl-2-oxopentanoate -> Nicotinamide adenine dinucleotide - reduced + CO2 + 2-Methylbutanoyl-CoA  (cytosol)
   Genes: G_PA14_35530 and G_PA14_35520 and G_PA14_35500 and G_PA14_35490

4. 2-oxoisovalerate dehydrogenase (acylating; 3-methyl-2-oxopentanoate) (ACOADH1), EC 1.3.99.3, 1.3.8.7
   Flavin adenine dinucleotide oxidized + 2-Methylbutanoyl-CoA -> Flavin adenine dinucleotide reduced + Trans-2-Methylbut-2-enoyl-CoA  (cytosol)
   Genes: G_PA14_52900

5. 2 Methylprop 2 enoyl CoA  2 Methylbut 2 enoyl CoA (ECOAH9ir), EC 4.2.1.17
   H2O + Trans-2-Methylbut-2-enoyl-CoA <-> (S)-3-Hydroxy-2-methylbutyryl-CoA  (cytosol)

6. 3 hydroxyacyl CoA dehydrogenase  2 Methylacetoacetyl CoA (HACD9), EC 1.1.1.178, 1.1.1.35
   Nicotinamide adenine dinucleotide + (S)-3-Hydroxy-2-methylbutyryl-CoA <-> H+ + Nicotinamide adenine dinucleotide - reduced + 2-Methyl-3-acetoacetyl-CoA  (cytosol)

7. 2-Methylacetyl-CoA thiolase (MACCOAT), EC 2.3.1.16, 2.3.1.9
   Coenzyme A + 2-Methyl-3-acetoacetyl-CoA -> Acetyl-CoA + Propanoyl-CoA  (cytosol)

8. Methylcrotonoyl-CoA carboxylase (MCCC), EC 6.4.1.4
   ATP + Bicarbonate + 3-Methylbut-2-enoyl-CoA -> ADP + Phosphate + H+ + 3-Methylglutaconyl-CoA  (cytosol)
   Genes: G_PA14_38460 and G_PA14_38480

9. Methylglutaconyl-CoA hydratase (MGCH), EC 4.2.1.18
   H2O + 3-Methylglutaconyl-CoA -> Hydroxymethylglutaryl CoA  (cytosol)
   Genes: G_PA14_38470

10. 3-hydroxyacyl-CoA dehydratase (3-hydroxyisobutyryl-CoA) (mitochondria) (ECOAH12), EC 4.2.1.17
   H2O + 2-Methylprop-2-enoyl-CoA -> (S)-3-Hydroxyisobutyryl-CoA  (cytosol)

Genes: G_PA14_35530, G_PA14_35520, G_PA14_35500, G_PA14_35490, G_PA14_38470, G_PA14_52900, G_PA14_38460, G_PA14_38480